AGORA2 uncultured Clostridium sp ERR1022438: Pyruvate metabolism
Organism: uncultured Clostridium sp ERR1022438
18 reactions and 47 genes.

- Aminoacetaldehyde + H2O + NAD+ ⇌ Glycine + 2 H+ + NADH in the cytosol. aldehyde dehydrogenase (aminoacetaldehyde, nad[c]) (EC 1.2.1.3), encoded by uncultured_Clostridium_sp_ERR1022438.RAST.CDS.5983. MetaNetX MNXR27865.
- Acetaldehyde + CoA + NAD+ ⇌ Acetyl-CoA + H+ + NADH in the cytosol. acetaldehyde dehydrogenase (acetylating) (EC 1.2.1.10), encoded by uncultured_Clostridium_sp_ERR1022438.RAST.CDS.2109 or (uncultured_Clostridium_sp_ERR1022438.RAST.CDS.6099 or uncultured_Clostridium_sp_ERR1022438.RAST.CDS.2917 or uncultured_Clostridium_sp_ERR1022438.RAST.CDS.1804). MetaNetX MNXR353.
- Acetyl-CoA + Carboxybiotin-carboxyl-carrier protein → Holocarboxylase (biotin covalent bound to Lys residue of apoC) + Malonyl-CoA in the cytosol. Acetyl-CoA:carbon-dioxide ligase (ADP-forming) (EC 6.4.1.2), encoded by (uncultured_Clostridium_sp_ERR1022438.RAST.CDS.1153 or uncultured_Clostridium_sp_ERR1022438.RAST.CDS.754 or uncultured_Clostridium_sp_ERR1022438.RAST.CDS.5107 or uncultured_Clostridium_sp_ERR1022438.RAST.CDS.2815) and (uncultured_Clostridium_sp_ERR1022438.RAST.CDS.5106 or uncultured_Clostridium_sp_ERR1022438.RAST.CDS.2815 or uncultured_Clostridium_sp_ERR1022438.RAST.CDS.754). MetaNetX MNXR48676.
- Acetyl-CoA + CO2 + Reduced ferredoxin ⇌ CoA + Oxidized ferredoxin + H+ + Pyruvate in the cytosol. Pyruvate-flavodoxin oxidoreductase (EC 1.2.7.-) (EC 1.2.7.1), encoded by uncultured_Clostridium_sp_ERR1022438.RAST.CDS.1102 or uncultured_Clostridium_sp_ERR1022438.RAST.CDS.4713. MetaNetX MNXR84837.
- 2-Oxobutanoate + H+ + Pyruvate → (S)-2-Aceto-2-hydroxybutanoate + CO2 in the cytosol. 2-aceto-2-hydroxybutanoate synthase (EC 2.2.1.6), encoded by (uncultured_Clostridium_sp_ERR1022438.RAST.CDS.5322 or uncultured_Clostridium_sp_ERR1022438.RAST.CDS.1574 or uncultured_Clostridium_sp_ERR1022438.RAST.CDS.1587 or uncultured_Clostridium_sp_ERR1022438.RAST.CDS.5871) or (uncultured_Clostridium_sp_ERR1022438.RAST.CDS.5321 or uncultured_Clostridium_sp_ERR1022438.RAST.CDS.1586 or uncultured_Clostridium_sp_ERR1022438.RAST.CDS.1575 or uncultured_Clostridium_sp_ERR1022438.RAST.CDS.5872). MetaNetX MNXR76182.
- CoA + Pyruvate → Acetyl-CoA + Formate in the cytosol. pyruvate formate lyase (EC 2.3.1.54), encoded by uncultured_Clostridium_sp_ERR1022438.RAST.CDS.3185 or uncultured_Clostridium_sp_ERR1022438.RAST.CDS.4466 or uncultured_Clostridium_sp_ERR1022438.RAST.CDS.2627 or uncultured_Clostridium_sp_ERR1022438.RAST.CDS.5954 or uncultured_Clostridium_sp_ERR1022438.RAST.CDS.5363 or uncultured_Clostridium_sp_ERR1022438.RAST.CDS.5158 or uncultured_Clostridium_sp_ERR1022438.RAST.CDS.5980 or uncultured_Clostridium_sp_ERR1022438.RAST.CDS.2697. MetaNetX MNXR4175.
- Acetyl-CoA + phosphate ⇌ Acetyl phosphate + CoA in the cytosol. phosphotransacetylase (EC 2.3.1.8), encoded by uncultured_Clostridium_sp_ERR1022438.RAST.CDS.858. MetaNetX MNXR4502.
- Acetate + ATP ⇌ Acetyl phosphate + ADP in the cytosol. acetate kinase (EC 2.7.2.1), encoded by uncultured_Clostridium_sp_ERR1022438.RAST.CDS.2650 or uncultured_Clostridium_sp_ERR1022438.RAST.CDS.857. MetaNetX MNXR390.
- D-Glyceraldehyde + H+ + NADH ⇌ Glycerol + NAD+ in the cytosol. alcohol dehydrogenase (glycerol) (EC 1.1.1.1), encoded by uncultured_Clostridium_sp_ERR1022438.RAST.CDS.6099 or uncultured_Clostridium_sp_ERR1022438.RAST.CDS.1804 or uncultured_Clostridium_sp_ERR1022438.RAST.CDS.2917. MetaNetX MNXR68334.
- butanol + NAD+ ⇌ Butanal + H+ + NADH in the cytosol. alcohol dehydrogenase (butanol) (EC 1.1.1.-), encoded by uncultured_Clostridium_sp_ERR1022438.RAST.CDS.2330 or uncultured_Clostridium_sp_ERR1022438.RAST.CDS.2937 or uncultured_Clostridium_sp_ERR1022438.RAST.CDS.6197. MetaNetX MNXR15352.
- H+ + NADH + Propanal ⇌ NAD+ + 1-Propanol in the cytosol. alcohol dehydrogenase Propanal, encoded by uncultured_Clostridium_sp_ERR1022438.RAST.CDS.2917 or uncultured_Clostridium_sp_ERR1022438.RAST.CDS.1804 or uncultured_Clostridium_sp_ERR1022438.RAST.CDS.6099.
- glycerone + Phosphoenolpyruvate → Dihydroxyacetone phosphate + Pyruvate in the cytosol. Dihydroxyacetone phosphotransferase (EC 2.7.1.121), encoded by uncultured_Clostridium_sp_ERR1022438.RAST.CDS.472 or uncultured_Clostridium_sp_ERR1022438.RAST.CDS.681 or uncultured_Clostridium_sp_ERR1022438.RAST.CDS.4898. MetaNetX MNXR1539.
- Dihydroxyacetone phosphate → methylglyoxal + phosphate in the cytosol. Methylglyoxal Synthase (EC 4.2.3.3), encoded by uncultured_Clostridium_sp_ERR1022438.RAST.CDS.1882 or uncultured_Clostridium_sp_ERR1022438.RAST.CDS.6249 or uncultured_Clostridium_sp_ERR1022438.RAST.CDS.4436. Rhea 17940; KEGG R01016; MetaNetX MNXR101551.
- H+ + methylglyoxal + NADPH → hydroxyacetone + NADP+ in the cytosol. Aldose Reductase (Methylglyoxal) (EC 1.1.1.-), encoded by uncultured_Clostridium_sp_ERR1022438.RAST.CDS.2330 or uncultured_Clostridium_sp_ERR1022438.RAST.CDS.6197 or uncultured_Clostridium_sp_ERR1022438.RAST.CDS.2937. Rhea 27989; KEGG R02528; MetaNetX MNXR95788.
- Reduced glutathione + methylglyoxal → (R)-S-lactoylglutathionate(1-) in the cytosol. Lactoylglutathione Lyase (EC 4.4.1.5), encoded by uncultured_Clostridium_sp_ERR1022438.RAST.CDS.1366 or uncultured_Clostridium_sp_ERR1022438.RAST.CDS.5414. Rhea 19072; KEGG R02530; MetaNetX MNXR100355.
- L-lactate + Ubiquinone-8 → Pyruvate + Ubiquinol-8 in the cytosol. L-Lactate dehydrogenase (ubiquinone) (EC 1.1.2.3), encoded by uncultured_Clostridium_sp_ERR1022438.RAST.CDS.4816 or uncultured_Clostridium_sp_ERR1022438.RAST.CDS.2533 or uncultured_Clostridium_sp_ERR1022438.RAST.CDS.5091. MetaNetX MNXR55668.
- L-lactate + Menaquinone 8 → Menaquinol 8 + Pyruvate in the cytosol. L-Lactate dehydrogenase (menaquinone) (EC 1.1.2.3), encoded by uncultured_Clostridium_sp_ERR1022438.RAST.CDS.4816 or uncultured_Clostridium_sp_ERR1022438.RAST.CDS.5091 or uncultured_Clostridium_sp_ERR1022438.RAST.CDS.2533. MetaNetX MNXR69304.
- L-malate + NADP+ → CO2 + NADPH + Pyruvate in the cytosol. Malic Enzyme (NADP) (EC 1.1.1.40), encoded by uncultured_Clostridium_sp_ERR1022438.RAST.CDS.1226 or uncultured_Clostridium_sp_ERR1022438.RAST.CDS.3409. Rhea 18256; KEGG R00216; MetaNetX MNXR101443.

Genes: uncultured_Clostridium_sp_ERR1022438.RAST.CDS.5983, uncultured_Clostridium_sp_ERR1022438.RAST.CDS.2109, uncultured_Clostridium_sp_ERR1022438.RAST.CDS.6099, uncultured_Clostridium_sp_ERR1022438.RAST.CDS.2917, uncultured_Clostridium_sp_ERR1022438.RAST.CDS.1804, uncultured_Clostridium_sp_ERR1022438.RAST.CDS.1153, uncultured_Clostridium_sp_ERR1022438.RAST.CDS.754, uncultured_Clostridium_sp_ERR1022438.RAST.CDS.5107, uncultured_Clostridium_sp_ERR1022438.RAST.CDS.2815, uncultured_Clostridium_sp_ERR1022438.RAST.CDS.5106, uncultured_Clostridium_sp_ERR1022438.RAST.CDS.5322, uncultured_Clostridium_sp_ERR1022438.RAST.CDS.1574, uncultured_Clostridium_sp_ERR1022438.RAST.CDS.1587, uncultured_Clostridium_sp_ERR1022438.RAST.CDS.5871, uncultured_Clostridium_sp_ERR1022438.RAST.CDS.5321, uncultured_Clostridium_sp_ERR1022438.RAST.CDS.1586, uncultured_Clostridium_sp_ERR1022438.RAST.CDS.1575, uncultured_Clostridium_sp_ERR1022438.RAST.CDS.5872, uncultured_Clostridium_sp_ERR1022438.RAST.CDS.2650, uncultured_Clostridium_sp_ERR1022438.RAST.CDS.857, uncultured_Clostridium_sp_ERR1022438.RAST.CDS.2330, uncultured_Clostridium_sp_ERR1022438.RAST.CDS.2937, uncultured_Clostridium_sp_ERR1022438.RAST.CDS.6197, uncultured_Clostridium_sp_ERR1022438.RAST.CDS.472, uncultured_Clostridium_sp_ERR1022438.RAST.CDS.681, uncultured_Clostridium_sp_ERR1022438.RAST.CDS.4898, uncultured_Clostridium_sp_ERR1022438.RAST.CDS.1366, uncultured_Clostridium_sp_ERR1022438.RAST.CDS.5414, uncultured_Clostridium_sp_ERR1022438.RAST.CDS.4816, uncultured_Clostridium_sp_ERR1022438.RAST.CDS.2533, uncultured_Clostridium_sp_ERR1022438.RAST.CDS.5091, uncultured_Clostridium_sp_ERR1022438.RAST.CDS.1226, uncultured_Clostridium_sp_ERR1022438.RAST.CDS.3409, uncultured_Clostridium_sp_ERR1022438.RAST.CDS.1882, uncultured_Clostridium_sp_ERR1022438.RAST.CDS.6249, uncultured_Clostridium_sp_ERR1022438.RAST.CDS.4436, uncultured_Clostridium_sp_ERR1022438.RAST.CDS.3185, uncultured_Clostridium_sp_ERR1022438.RAST.CDS.4466, uncultured_Clostridium_sp_ERR1022438.RAST.CDS.2627, uncultured_Clostridium_sp_ERR1022438.RAST.CDS.5954, uncultured_Clostridium_sp_ERR1022438.RAST.CDS.5363, uncultured_Clostridium_sp_ERR1022438.RAST.CDS.5158, uncultured_Clostridium_sp_ERR1022438.RAST.CDS.5980, uncultured_Clostridium_sp_ERR1022438.RAST.CDS.2697, uncultured_Clostridium_sp_ERR1022438.RAST.CDS.1102, uncultured_Clostridium_sp_ERR1022438.RAST.CDS.4713, uncultured_Clostridium_sp_ERR1022438.RAST.CDS.858